One subsystem of Path2Models BMID000000142086, a genome-scale metabolic model of Micavibrio aeruginosavorus EPB: 25 reactions and 22 genes.
The model assigns no subsystems; reactions are grouped by the KEGG pathway of their KEGG reaction, so a group may be only a fragment of its pathway. Arrows are two-way because the pipeline did not curate directions.

reaction | equation | compartment | EC | gene rule | PMID
oxalosuccinate carboxy-lyase (2-oxoglutarate-forming) | H(+) + oxalatosuccinate(3-) ⇌ CO(2) + 2-oxoglutarate | intracellular | 1.1.1.41, 1.1.1.42, 4.1.1.- | A11S_1739 or A11S_335 | -
R00621 | 2 H(+) + 2-oxoglutarate + Thiamine diphosphate ⇌ CO(2) + 3-Carboxy-1-hydroxypropyl-ThPP | intracellular | 1.2.4.2 | A11S_570 or A11S_1228 or A11S_573 or A11S_578 | -
R03316 | [Dihydrolipoyllysine-residue succinyltransferase] S-succinyldihydrolipoyllysine + Thiamine diphosphate ⇌ 3-Carboxy-1-hydroxypropyl-ThPP + Enzyme N6-(lipoyl)lysine | intracellular | 1.2.4.2 | A11S_570 or A11S_1228 or A11S_573 or A11S_578 | -
R03270 | H(+) + [Dihydrolipoyllysine-residue acetyltransferase] S-acetyldihydrolipoyllysine + Thiamine diphosphate ⇌ 2-Hydroxyethyl-ThPP + Enzyme N6-(lipoyl)lysine | intracellular | 1.2.4.1 | A11S_1238 or A11S_1239 or A11S_1228 or A11S_1237 or A11S_578 | -
pyruvate:thiamin diphosphate acetaldehydetransferase (decarboxylating) | H(+) + H(+) + pyruvate + Thiamine diphosphate ⇌ CO(2) + 2-Hydroxyethyl-ThPP | intracellular | 1.2.4.1, 2.2.1.6, 4.1.1.1 | A11S_1238 or A11S_1239 or A11S_704 or A11S_1228 or A11S_1237 or A11S_578 | -
pyruvate:ferredoxin 2-oxidoreductase (CoA-acetylating) | H(+) + CO(2) + reduced ferredoxin + acetyl-CoA(4-) ⇌ CoA + oxidized ferredoxin + pyruvate | intracellular | 1.2.7.-, 1.2.7.1 | A11S_1228 or A11S_1237 or A11S_1238 or A11S_1239 or A11S_578 | -
2-oxoglutarate:ferredoxin oxidoreductase (decarboxylating) | 2 H(+) + CO(2) + 2 reduced ferredoxin + succinyl-CoA(5-) ⇌ CoA + 2 oxidized ferredoxin + 2-oxoglutarate | intracellular | 1.2.7.3 | A11S_1228 or A11S_570 or A11S_573 or A11S_578 | -
Isocitrate:NAD+ oxidoreductase (decarboxylating) | NAD(+) + isocitrate(3-) ⇌ NADH(2-) + CO(2) + 2-oxoglutarate | intracellular | 1.1.1.286, 1.1.1.41 | A11S_1739 or A11S_335 | -
ATP:oxaloacetate carboxy-lyase (transphosphorylating;phosphoenolpyruvate-forming) | CO(2) + ADP + phosphoenolpyruvate ⇌ ATP + oxaloacetate | intracellular | 4.1.1.49 | A11S_1194 | -
acetyl-CoA:oxaloacetate C-acetyltransferase (thioester-hydrolysing) | H2O + acetyl-CoA(4-) + oxaloacetate ⇌ H(+) + CoA + citrate | intracellular | 2.3.3.1, 2.3.3.3, 4.1.3.7 | A11S_1256 | -
citrate hydro-lyase (cis-aconitate-forming) | H2O + cis-aconitate(3-) ⇌ citrate | intracellular | 4.2.1.3, 4.2.1.4 | A11S_1722 | -
acetyl-CoA:oxaloacetate C-acetyltransferase [(pro-S)-carboxymethyl-forming, ADP-phosphorylating] | CoA + citrate + ATP ⇌ acetyl-CoA(4-) + oxaloacetate + ADP + phosphate | intracellular | 2.3.3.8, 4.1.3.6 | A11S_1256 | -
acetyl-CoA:enzyme N6-(dihydrolipoyl)lysine S-acetyltransferase | dihydrolipoylprotein + acetyl-CoA(4-) ⇌ CoA + [Dihydrolipoyllysine-residue acetyltransferase] S-acetyldihydrolipoyllysine | intracellular | 2.3.1.12 | A11S_1237 or A11S_1228 or A11S_1238 or A11S_1239 or A11S_578 | -
(S)-malate:NAD+ oxidoreductase | H(+) + NADH(2-) + oxaloacetate ⇌ NAD(+) + (S)-malate | intracellular | 1.1.1.299, 1.1.1.37, 1.1.1.38 | A11S_560 | -
(S)-malate hydro-lyase (fumarate-forming) | H2O + fumarate(2-) ⇌ (S)-malate | intracellular | 4.2.1.2 | A11S_930 | -
enzyme N6-(dihydrolipoyl)lysine:NAD+ oxidoreductase | H(+) + NADH(2-) + Enzyme N6-(lipoyl)lysine ⇌ dihydrolipoylprotein + NAD(+) | intracellular | 1.8.1.4 | A11S_1228 or A11S_578 or A11S_570 or A11S_573 or A11S_1918 or A11S_1237 or A11S_1238 or A11S_1239 | -
succinyl-CoA:enzyme N6-(dihydrolipoyl)lysine S-succinyltransferase | dihydrolipoylprotein + succinyl-CoA(5-) ⇌ CoA + [Dihydrolipoyllysine-residue succinyltransferase] S-succinyldihydrolipoyllysine | intracellular | 2.3.1.61 | A11S_573 or A11S_1228 or A11S_570 or A11S_578 | -
GTP:oxaloacetate carboxy-lyase (adding GTP;phosphoenolpyruvate-forming) | H(+) + oxaloacetate + GTP ⇌ CO(2) + GDP(2-) + phosphoenolpyruvate | intracellular | 4.1.1.32 | A11S_1194 | -
ITP:oxaloacetate carboxy-lyase (adding ITP; phosphoenolpyruvate-forming) | H(+) + CO(2) + phosphoenolpyruvate + IDP ⇌ ITP(3-) + oxaloacetate | intracellular | 4.1.1.32, 4.1.1.49 | A11S_1194 | -
Succinate:CoA ligase (IDP-forming) | H(+) + phosphate + IDP + succinyl-CoA(5-) ⇌ CoA + succinate(2-) + ITP(3-) | intracellular | 6.2.1.4 | A11S_565 or A11S_567 | -
Succinate:CoA ligase (ADP-forming) | ADP + phosphate + succinyl-CoA(5-) ⇌ CoA + succinate(2-) + ATP | intracellular | 6.2.1.4, 6.2.1.5 | A11S_565 or A11S_567 | -
Succinate:CoA ligase (GDP-forming) | H(+) + CoA + succinate(2-) + GTP ⇌ GDP(2-) + phosphate + succinyl-CoA(5-) | intracellular | 6.2.1.4 | A11S_565 or A11S_567 | -
Succinate:ubiquinone oxidoreductase | succinate(2-) + Ubiquinone ⇌ Ubiquinol + fumarate(2-) | intracellular | 1.3.5.1 | A11S_1829 or A11S_1834 or A11S_1835 or A11S_1836 | -
Isocitrate:NADP+ oxidoreductase | H(+) + oxalatosuccinate(3-) + NADPH ⇌ NADP(+) + isocitrate(3-) | intracellular | 1.1.1.42 | A11S_1739 or A11S_335 | -
isocitrate hydro-lyase (cis-aconitate-forming) | H2O + cis-aconitate(3-) ⇌ isocitrate(3-) | intracellular | 4.2.1.3 | A11S_1722 | -

Genes: A11S_1238, A11S_1239, A11S_704, A11S_1228, A11S_1237, A11S_578, A11S_570, A11S_573, A11S_1918, A11S_565, A11S_567, A11S_1739, A11S_335, A11S_930, A11S_1722, A11S_1256, A11S_560, A11S_1194, A11S_1829, A11S_1834, A11S_1835, A11S_1836

Subsystem: Citrate cycle (TCA cycle)